C_perfringens_S107 (behzadk/ParaGEM): Transport
Organism: an organism or community that the file does not name
84 reactions and 84 genes.
The model file names no subsystems; reactions are grouped by the subsystem or pathway that their identifiers have in BiGG, VMH, KEGG or MetaCyc, so a group may be only a fragment of its pathway.

1. 2 Phosphoglycolate transport inout via proton symport (2PGLYCt6)
   H+ [extracellular space] + 2-Phosphoglycolate [extracellular space] <=> 2-Phosphoglycolate [cytosol] + H+ [cytosol]

2. 3  AMP transport inout via proton symport (3AMPt6)
   3'-AMP [extracellular space] + H+ [extracellular space] <=> H+ [cytosol] + 3'-AMP [cytosol]

3. 3  CMP transport in via proton symport (3CMPt6)
   3'-cmp [extracellular space] + H+ [extracellular space] <=> H+ [cytosol] + 3'-cmp [cytosol]

4. Guanosine 3  phsophate transport inout via proton symport (3GMPt6)
   3'-GMP [extracellular space] + H+ [extracellular space] <=> H+ [cytosol] + 3'-GMP [cytosol]

5. 3  UMP transport in via proton symport (3UMPt6)
   3'-UMP [extracellular space] + H+ [extracellular space] <=> H+ [cytosol] + 3'-UMP [cytosol]

6. 4-hydroxy-L-threonine transport (4HTHRtex)
   4-Hydroxy-L-threonine [extracellular space] <=> 4-Hydroxy-L-threonine [periplasm]

7. 5 Methylthio D ribose transport inout via proton symport (5MTRt2)
   5-Methylthio-D-ribose [extracellular space] + H+ [extracellular space] <=> 5-Methylthio-D-ribose [cytosol] + H+ [cytosol]

8. 6 Phospho D gluconate transport inout via proton symport (6PGCt6)
   H+ [extracellular space] + 6-Phospho-D-gluconate [extracellular space] <=> 6-Phospho-D-gluconate [cytosol] + H+ [cytosol]

9. N-Acetyl-D-glucosamine transport via PEP:Pyr PTS (ACGApts)
   Phosphoenolpyruvate [cytosol] + N-Acetyl-D-glucosamine [extracellular space] => N-Acetyl-D-glucosamine 6-phosphate [cytosol] + Pyruvate [cytosol]
   Genes: ABG82821_1 and ABG83128_1 and ABG83257_1

10. Adenosine transport in via proton symport (ADNt2)
   Adenosine [extracellular space] + H+ [extracellular space] => Adenosine [cytosol] + H+ [cytosol]
   Genes: ABG84662_1

11. AMP transport inout via proton symport (AMPt6)
   AMP [extracellular space] + H+ [extracellular space] <=> AMP [cytosol] + H+ [cytosol]

12. L-arabinose transport via proton symport (ARBt2r)
   L-Arabinose [extracellular space] + H+ [extracellular space] <=> L-Arabinose [cytosol] + H+ [cytosol]
   Genes: ABG83037_1

13. Calcium efflux  via ABC system (CA2abc1), EC 3.6.3, 3.6.3.8
   ATP [cytosol] + Calcium [cytosol] + H2O [cytosol] => ADP [cytosol] + H+ [cytosol] + Phosphate [cytosol] + Calcium [extracellular space]
   Genes: ABG84802_1

14. Calcium transport inout via proton antiporter (CAt4)
   Calcium [cytosol] + H+ [extracellular space] <=> H+ [cytosol] + Calcium [extracellular space]
   Genes: ABG82863_1

15. Cadmium transport out via ABC system (CD2abc1), EC 3.6.3.46
   ATP [cytosol] + Cadmium [cytosol] + H2O [cytosol] => ADP [cytosol] + H+ [cytosol] + Phosphate [cytosol] + Cadmium [extracellular space]
   Genes: ABG84396_1

16. Oligo-cellulose (6) transport via ABC system (CEL6abc)
   ATP [cytosol] + H2O [cytosol] + Cellulose (n=6 repeating units) [extracellular space] => ADP [cytosol] + H+ [cytosol] + Phosphate [cytosol] + Cellulose (n=6 repeating units) [cytosol]

17. Cellobiose transport via PEP:Pyr PTS (CELLBpts_1)
   Phosphoenolpyruvate [cytosol] + Cellobiose [extracellular space] => Pyruvate [periplasm] + 6pgg c [cytosol]
   Genes: ABG84023_1

18. Choline transport via ABC system (CHLabc)
   ATP [cytosol] + H2O [cytosol] + Choline [extracellular space] => ADP [cytosol] + Choline [cytosol] + H+ [cytosol] + Phosphate [cytosol]
   Genes: ABG83933_1 and ABG84895_1

19. Choline sulfate transport in via ABC system (CHOLSabc_1)
   ATP [cytosol] + H2O [cytosol] + Choline sulfate [extracellular space] => ADP [cytosol] + H+ [cytosol] + Phosphate [cytosol] + Choline sulfate [cytosol]

20. Cobalt transport via ABC system (COabc)
   ATP [cytosol] + H2O [cytosol] + Co2+ [extracellular space] => ADP [cytosol] + Co2+ [cytosol] + H+ [cytosol] + Phosphate [cytosol]
   Genes: (ABG82331_1 and ABG84340_1) or (ABG82220_1 and ABG84248_1 and ABG84632_1) or (ABG83809_1 and ABG84450_1 and ABG84809_1)

21. Copper export via ATPase (Cut1), EC 3.6.3.4
   ATP [cytosol] + Cu2+ [cytosol] + H2O [cytosol] => ADP [cytosol] + H+ [cytosol] + Phosphate [cytosol] + Cu2+ [extracellular space]
   Genes: ABG83462_1

22. Cytidine transport in via proton symport (CYTDt2)
   Cytidine [extracellular space] + H+ [extracellular space] => Cytidine [cytosol] + H+ [cytosol]
   Genes: ABG83246_1 or ABG84662_1

23. D-alanine transport via proton symport (DALAt2r)
   D-Alanine [extracellular space] + H+ [extracellular space] <=> D-Alanine [cytosol] + H+ [cytosol]
   Genes: ABG83912_1

24. Dipeptide transport via ABC system  cgly (DIPEPabc15)
   ATP [cytosol] + H2O [cytosol] + Cys-Gly [extracellular space] => ADP [cytosol] + Cys-Gly [cytosol] + H+ [cytosol] + Phosphate [cytosol]

25. D-serine transport via proton symport (DSERt2)
   H+ [extracellular space] + D-Serine [extracellular space] <=> H+ [cytosol] + D-Serine [cytosol]

26. Ethanolamine transport inout via proton symport (ETHAt6)
   Ethanolamine [extracellular space] + H+ [extracellular space] => Ethanolamine [cytosol] + H+ [cytosol]
   Genes: ABG82478_1

27. Iron (II) transport via ABC system (FE2abc)
   ATP [cytosol] + H2O [cytosol] + Fe2+ [extracellular space] => ADP [cytosol] + Fe2+ [cytosol] + H+ [cytosol] + Phosphate [cytosol]
   Genes: ABG82496_1 or ABG82501_1 or ABG83238_1 or (ABG82207_1 and ABG83370_1) or (ABG83432_1 and ABG83868_1)

28. Folate transport via proton simport (FOLt)
   H+ [extracellular space] + Folate [extracellular space] <=> H+ [cytosol] + Folate [cytosol]

29. D-fructose transport via PEP:Pyr PTS (FRUpts)
   Phosphoenolpyruvate [cytosol] + D-Fructose [extracellular space] => D-Fructose 1-phosphate [cytosol] + Pyruvate [cytosol]
   Genes: ABG83931_1 or (ABG82821_1 and ABG83128_1 and ABG83931_1)

30. D-galactose transport via ABC system (GALabc), EC 3.6.3.17
   ATP [cytosol] + H2O [cytosol] + D-Galactose [extracellular space] => ADP [cytosol] + D-Galactose [cytosol] + H+ [cytosol] + Phosphate [cytosol]
   Genes: ABG82326_1 and ABG82925_1 and ABG84603_1

31. D-glucosamine transport via PEP:Pyr PTS (GAMpts)
   Phosphoenolpyruvate [cytosol] + D-Glucosamine [extracellular space] => D-Glucosamine 6-phosphate [cytosol] + Pyruvate [cytosol]
   Genes: ABG82821_1 and ABG83128_1 and ABG83479_1

32. D-gluconate transport via proton symport, reversible (GLCNt2r)
   D-Gluconate [extracellular space] + H+ [extracellular space] <=> D-Gluconate [cytosol] + H+ [cytosol]
   Genes: ABG82655_1

33. D-glucose transport via PEP:Pyr PTS (GLCpts)
   Phosphoenolpyruvate [cytosol] + D-Glucose [extracellular space] => D-Glucose 6-phosphate [cytosol] + Pyruvate [cytosol]
   Genes: ABG82821_1 and ABG83128_1 and ABG83787_1

34. L-glutamate transport via ABC system (GLUabc), EC 3.6.3.21
   ATP [cytosol] + H2O [cytosol] + L-Glutamate [extracellular space] => ADP [cytosol] + L-Glutamate [cytosol] + H+ [cytosol] + Phosphate [cytosol]
   Genes: ABG82827_1 and ABG84097_1

35. L glutamate transport via proton symport  reversible (GLUt2r)
   L-Glutamate [extracellular space] + H+ [extracellular space] <=> L-Glutamate [cytosol] + H+ [cytosol]
   Genes: ABG83190_1 or ABG83828_1

36. Na+/glutamate symport (GLUt4)
   L-Glutamate [extracellular space] + Sodium [extracellular space] => L-Glutamate [cytosol] + Sodium [cytosol]
   Genes: ABG83190_1 or ABG83241_1

37. Glycerol 3 phosphate transport in via proton symport (GLY3Pt2)
   Glycerol 3-phosphate [extracellular space] + H+ [extracellular space] => Glycerol 3-phosphate [cytosol] + H+ [cytosol]
   Genes: ABG83833_1

38. Glycine betaine transport via ABC system (GLYBabc)
   ATP [cytosol] + H2O [cytosol] + Glycine betaine [extracellular space] => ADP [cytosol] + Glycine betaine [cytosol] + H+ [cytosol] + Phosphate [cytosol]
   Genes: ABG83933_1 and ABG84895_1

39. Glycine betaine transport via proton symport, reversible (GLYBt2r)
   Glycine betaine [extracellular space] + H+ [extracellular space] <=> Glycine betaine [cytosol] + H+ [cytosol]

40. Glycerol-3-phosphate : phosphate antiporter (GLYC3Pt6)
   Phosphate [cytosol] + Glycerol 3-phosphate [extracellular space] => Glycerol 3-phosphate [cytosol] + Phosphate [extracellular space]
   Genes: ABG83833_1

41. Glycerol transport via uniport (facilitated diffusion) (GLYCt1)
   Glycerol [extracellular space] => Glycerol [cytosol]
   Genes: ABG84144_1

42. L isoleucine reversible transport via proton symport (ILEt2r)
   H+ [extracellular space] + L-Isoleucine [extracellular space] <=> H+ [cytosol] + L-Isoleucine [cytosol]
   Genes: ABG83155_1 or ABG84419_1

43. Inositol transport in via proton symport (INSTt2)
   H+ [extracellular space] + Myo-Inositol [extracellular space] <=> H+ [cytosol] + Myo-Inositol [cytosol]

44. Lactose transport via PEP:Pyr PTS (LACpts)
   Phosphoenolpyruvate [cytosol] + Lactose [extracellular space] => Pyruvate [cytosol] + Lactose-6-phosphate [cytosol]

45. L leucine reversible transport via proton symport (LEUt2r)
   H+ [extracellular space] + L-Leucine [extracellular space] <=> H+ [cytosol] + L-Leucine [cytosol]
   Genes: ABG83155_1 or ABG84419_1

46. L-leucine transport in via sodium symport (LEUt4rpp)
   L-Leucine [periplasm] + Sodium [periplasm] <=> L-Leucine [cytosol] + Sodium [cytosol]
   Genes: ABG84419_1

47. Malate HNa lactate antiporter (MALt10)
   L-Lactate [cytosol] + Sodium [cytosol] + 2 H+ [extracellular space] + L-Malate [extracellular space] => 2 H+ [cytosol] + L-Malate [cytosol] + L-Lactate [extracellular space] + Sodium [extracellular space]
   Genes: ABG82562_1

48. L malate reversible transport via proton symport (MALt2r)
   H+ [extracellular space] + L-Malate [extracellular space] <=> H+ [cytosol] + L-Malate [cytosol]

49. Maltohexaose transport via ABC system (MALTHXabc)
   ATP [cytosol] + H2O [cytosol] + Maltohexaose [extracellular space] => ADP [cytosol] + H+ [cytosol] + Maltohexaose [cytosol] + Phosphate [cytosol]

50. Maltotriose transport via ABC system (MALTTRabc), EC 3.6.3
   ATP [cytosol] + H2O [cytosol] + Maltotriose [extracellular space] => ADP [cytosol] + H+ [cytosol] + Maltotriose [cytosol] + Phosphate [cytosol]

51. D-mannose transport via PEP:Pyr PTS (MANpts)
   Phosphoenolpyruvate [cytosol] + D-Mannose [extracellular space] => D-Mannose 6-phosphate [cytosol] + Pyruvate [cytosol]
   Genes: ABG84303_1

52. Magnesium transport via ABC system (MG2abc), EC 3.6.3.2
   ATP [cytosol] + H2O [cytosol] + Magnesium [extracellular space] => ADP [cytosol] + H+ [cytosol] + Magnesium [cytosol] + Phosphate [cytosol]
   Genes: ABG82525_1

53. Magnesium transport in/out via permease (no H+) (MGt5)
   Magnesium [extracellular space] => Magnesium [cytosol]
   Genes: ABG83495_1 or ABG83957_1 or ABG84999_1

54. Manganese transport in via proton symport (MNt2)
   H+ [extracellular space] + Mn2+ [extracellular space] => H+ [cytosol] + Mn2+ [cytosol]

55. Sodium proton antiporter (H:NA is 2) (NAt3_2)
   Sodium [cytosol] + 2 H+ [extracellular space] => 2 H+ [cytosol] + Sodium [extracellular space]
   Genes: ABG82562_1 and ABG84409_1

56. Nitrate transport in via proton symport (NO3t2)
   H+ [extracellular space] + Nitrate [extracellular space] => H+ [cytosol] + Nitrate [cytosol]
   Genes: ABG82694_1

57. O-antigen unit (O5) translocase (OAO5t3pp)
   H+ [periplasm] + Undecaprenyl diphosphate galactose-rhamnose-mannose-abequose-acetyl [cytosol] => H+ [cytosol] + Undecaprenyl diphosphate galactose-rhamnose-mannose-abequose-acetyl [periplasm]

58. O-antigen unit (O5) translocase (OAO5t3ex)
   Undecaprenyl diphosphate galactose-rhamnose-mannose-abequose-acetyl [periplasm] => Undecaprenyl diphosphate galactose-rhamnose-mannose-abequose-acetyl [extracellular space]

59. Octadecanoate transport via proton symport (OCDCAt2pp)
   H+ [periplasm] + Octadecanoate (n-C18:0) [periplasm] => H+ [cytosol] + Octadecanoate (n-C18:0) [cytosol]

60. PACt2r
   H+ [extracellular space] + Phenylacetic acid [extracellular space] <=> H+ [cytosol] + Phenylacetic acid [cytosol]

61. L phenylalanine reversible transport via proton symport (PHEt2r)
   H+ [extracellular space] + L-Phenylalanine [extracellular space] <=> H+ [cytosol] + L-Phenylalanine [cytosol]

62. Phosphate transport via ABC system (PIabc), EC 3.6.3.27
   ATP [cytosol] + H2O [cytosol] + Phosphate [extracellular space] => ADP [cytosol] + H+ [cytosol] + 2 Phosphate [cytosol]
   Genes: ABG84192_1 or (ABG83007_1 and ABG83197_1 and ABG84192_1 and ABG85057_1)

63. Phosphate transport in/out via three Na+ symporter (PIt7)
   3 Sodium [extracellular space] + Phosphate [extracellular space] => 3 Sodium [cytosol] + Phosphate [cytosol]
   Genes: ABG84037_1

64. L-proline transport via ABC system (PROabc)
   ATP [cytosol] + H2O [cytosol] + L-Proline [extracellular space] => ADP [cytosol] + H+ [cytosol] + Phosphate [cytosol] + L-Proline [cytosol]
   Genes: ABG83933_1 and ABG84895_1

65. Putrescine transport via ABC system (PTRCabc), EC 3.6.3.31
   ATP [cytosol] + H2O [cytosol] + Putrescine [extracellular space] => ADP [cytosol] + H+ [cytosol] + Phosphate [cytosol] + Putrescine [cytosol]
   Genes: ABG82640_1 and ABG83588_1 and ABG83988_1 and ABG84304_1

66. Raffinose transport in via proton symport (RAFFINt2)
   H+ [extracellular space] + Raffinose [extracellular space] => H+ [cytosol] + Raffinose [cytosol]

67. D-ribose transport via ABC system (RIBabc), EC 3.6.3.17
   ATP [cytosol] + H2O [cytosol] + D-Ribose [extracellular space] => ADP [cytosol] + H+ [cytosol] + Phosphate [cytosol] + D-Ribose [cytosol]
   Genes: ABG82580_1 and ABG82795_1 and ABG84581_1 and ABG84846_1

68. Riboflavin transport in via proton symport (RIBFLVt2)
   H+ [extracellular space] + Riboflavin [extracellular space] => H+ [cytosol] + Riboflavin [cytosol]
   Genes: ABG83209_1

69. Ferredoxin:NAD oxidoreductase ( 2 protons traslocation) (RNF)
   3 H+ [cytosol] + NAD+ [cytosol] + Ferredoxin (reduced form 4:2) [cytosol] => NADH [cytosol] + 2 H+ [extracellular space] + Ferredoxin (oxidized form 4:2) [cytosol]
   Genes: ABG82529_1 and ABG82702_1 and ABG83692_1 and ABG83739_1 and ABG84562_1 and ABG84591_1

70. SKMt2
   H+ [extracellular space] + Shikimate [extracellular space] <=> H+ [cytosol] + Shikimate [cytosol]

71. Sulfate transport in via proton symport (SO4t2)
   H+ [extracellular space] + Sulfate [extracellular space] => H+ [cytosol] + Sulfate [cytosol]
   Genes: ABG82493_1 or ABG84961_1

72. Spermidine transport via ABC system (SPMDabc), EC 3.6.3.31
   ATP [cytosol] + H2O [cytosol] + Spermidine [extracellular space] => ADP [cytosol] + H+ [cytosol] + Phosphate [cytosol] + Spermidine [cytosol]
   Genes: ABG82640_1 and ABG83588_1 and ABG83988_1 and ABG84304_1

73. Sulfur diffusion (St)
   Sulfur [extracellular space] <=> Sulfur [cytosol]
   Genes: none (spontaneous)

74. Sucrose transport via PEP:Pyr PTS (SUCpts)
   Phosphoenolpyruvate [cytosol] + Sucrose [extracellular space] => Pyruvate [cytosol] + Sucrose 6-phosphate [cytosol]
   Genes: ABG82737_1 and ABG82821_1 and ABG83128_1

75. Thymidine transport in via proton symport (THMDt2)
   H+ [extracellular space] + Thymidine [extracellular space] => H+ [cytosol] + Thymidine [cytosol]
   Genes: ABG83246_1 or ABG84662_1

76. Trehalose transport via PEP:Pyr PTS (TREpts), EC 2.7.1.69
   Phosphoenolpyruvate [cytosol] + Trehalose [extracellular space] => Pyruvate [cytosol] + Alpha,alpha'-Trehalose 6-phosphate [cytosol]

77. L tryptophan reversible transport via proton symport (TRPt2r)
   H+ [extracellular space] + L-Tryptophan [extracellular space] <=> H+ [cytosol] + L-Tryptophan [cytosol]
   Genes: ABG84186_1

78. Uracil transport in via proton symport (URAt2)
   H+ [extracellular space] + Uracil [extracellular space] => H+ [cytosol] + Uracil [cytosol]
   Genes: ABG84756_1

79. L valine reversible transport via proton symport (VALt2r)
   H+ [extracellular space] + L-Valine [extracellular space] <=> H+ [cytosol] + L-Valine [cytosol]
   Genes: ABG83155_1 or ABG84419_1

80. Xanthine transport in via proton symport (XANt2)
   H+ [extracellular space] + Xanthine [extracellular space] => H+ [cytosol] + Xanthine [cytosol]
   Genes: ABG83929_1

81. Zinc transport via ABC system (ZNabc), EC 3.6.3.5
   ATP [cytosol] + H2O [cytosol] + Zinc [extracellular space] => ADP [cytosol] + H+ [cytosol] + Phosphate [cytosol] + Zinc [cytosol]
   Genes: ABG82286_1 and ABG84034_1 and ABG84818_1

82. L-methionine transport via ABC system (METabc)
   ATP [cytosol] + H2O [cytosol] + L-Methionine [extracellular space] => ADP [cytosol] + H+ [cytosol] + L-Methionine [cytosol] + Phosphate [cytosol]

83. Nitrite transport in via proton symport, reversible (NO2t2r)
   H+ [extracellular space] + Nitrite [extracellular space] <=> H+ [cytosol] + Nitrite [cytosol]
   Genes: ABG82694_1 or ABG84306_1

84. Nitrite transport out via proton antiport (NO2t3)
   Nitrite [cytosol] + H+ [extracellular space] => H+ [cytosol] + Nitrite [extracellular space]
   Genes: ABG84306_1

Genes: ABG82821_1, ABG83128_1, ABG83257_1, ABG84662_1, ABG83037_1, ABG84802_1, ABG82863_1, ABG84396_1, ABG84023_1, ABG83933_1, ABG84895_1, ABG82331_1, ABG84340_1, ABG82220_1, ABG84248_1, ABG84632_1, ABG83809_1, ABG84450_1, ABG84809_1, ABG83462_1, ABG83246_1, ABG83912_1, ABG82478_1, ABG82496_1, ABG82501_1, ABG83238_1, ABG82207_1, ABG83370_1, ABG83432_1, ABG83868_1, ABG83931_1, ABG82326_1, ABG82925_1, ABG84603_1, ABG83479_1, ABG82655_1, ABG83787_1, ABG82827_1, ABG84097_1, ABG83190_1, ABG83828_1, ABG83241_1, ABG83833_1, ABG84144_1, ABG83155_1, ABG84419_1, ABG82562_1, ABG84303_1, ABG82525_1, ABG83495_1, ABG83957_1, ABG84999_1, ABG84409_1, ABG82694_1, ABG84306_1, ABG84192_1, ABG83007_1, ABG83197_1, ABG85057_1, ABG84037_1, ABG82640_1, ABG83588_1, ABG83988_1, ABG84304_1, ABG82580_1, ABG82795_1, ABG84581_1, ABG84846_1, ABG83209_1, ABG82529_1, ABG82702_1, ABG83692_1, ABG83739_1, ABG84562_1, ABG84591_1, ABG82493_1, ABG84961_1, ABG82737_1, ABG84186_1, ABG84756_1, ABG83929_1, ABG82286_1, ABG84034_1, ABG84818_1